ecModel (SysBioChalmers/EnzymeConstrained_humanModels): Transport, endoplasmic reticular
Organism: Homo sapiens
133 reactions and 42 genes.
The model file names no subsystems; reactions are grouped by the subsystem or pathway that their identifiers have in BiGG, VMH, KEGG or MetaCyc, so a group may be only a fragment of its pathway.

reaction | equation | compartment | EC | gene rule | PMID
HMR_7300 | (alpha-D-mannosyl)7-beta-D-mannosyl-diacetylchitobiosyl-L-asparagine, isoform B (protein) [endoplasmic reticulum] → (alpha-D-mannosyl)7-beta-D-mannosyl-diacetylchitobiosyl-L-asparagine, isoform B (protein) [Golgi apparatus] | several | - | MAN1A1 or MAN1C1 or MAN1B1 or MAN1A2 | -
HMR_7307 | (alpha-D-mannosyl)8-beta-D-mannosyl-diacetylchitobiosyl-L-asparagine (protein) [endoplasmic reticulum] → (alpha-D-mannosyl)8-beta-D-mannosyl-diacetylchitobiosyl-L-asparagine (protein) [Golgi apparatus] | several | - | - | -
HMR 0966 | 5(S)-HETE [cytosol] → 5(S)-HETE [endoplasmic reticulum] | several | - | VAPA or CERT1 or VAPB or CSNK1G2 or PPM1L or PRKD1 | -
HMR_1269 | 10,11-dihydro-LTB4-CoA [cytosol] → 10,11-dihydro-LTB4-CoA [endoplasmic reticulum] | several | - | - | -
HMR_4906 | ADP [endoplasmic reticulum] + ATP [cytosol] → ADP [cytosol] + ATP [endoplasmic reticulum] | several | - | - | -
HMR_5342 | H+ [cytosol] + Pi [cytosol] → H+ [endoplasmic reticulum] + Pi [endoplasmic reticulum] | several | - | SLC17A7 or SLC17A3 | -
HMR_7272 | dolichyl-phosphate-D-mannose [cytosol] → dolichyl-phosphate-D-mannose [endoplasmic reticulum] | several | - | - | -
HMR_7273 | G00006 [cytosol] → G00006 [endoplasmic reticulum] | several | - | - | -
HMR_7789 | FADH2 [cytosol] → FADH2 [endoplasmic reticulum] | several | - | - | -
Phosphate Transport, Endoplasmic Reticulum | Pi [endoplasmic reticulum] → Pi [cytosol] | several | - | SLC37A4 | -
ATP-Binding Cassette (ABC) Tcdb:3.A.1.208.8 | ATP [cytosol] + H2O [cytosol] + sulfotaurolithocholate [cytosol] → ADP [cytosol] + H+ [cytosol] + Pi [cytosol] + sulfotaurolithocholate [extracellular] | several | - | ABCC1 | -
Transport of 16Alpha-Hydroxydehydroepiandrosterone, Endoplasmatic Reticulum | 16alpha-hydroxydehydroepiandrosterone [endoplasmic reticulum] + ATP [cytosol] + H2O [cytosol] → ADP [cytosol] + H+ [cytosol] + Pi [cytosol] + 16alpha-hydroxydehydroepiandrosterone [cytosol] | several | - | - | -
Transport of 5Alpha-Androstane-3, 17-Dione, Endoplasmatic Reticulum | 5alpha-androstane-3,17-dione [endoplasmic reticulum] + ATP [cytosol] + H2O [cytosol] → 5alpha-androstane-3,17-dione [cytosol] + ADP [cytosol] + H+ [cytosol] + Pi [cytosol] | several | - | - | -
Phytoceramide Transport, Endoplasmatic Reticulum | Phytoceramide [cytosol] → Phytoceramide [endoplasmic reticulum] | several | - | - | -
Dihydroceramide Transport, Endoplasmatic Reticulum | dihydroceramide pool [cytosol] → dihydroceramide pool [endoplasmic reticulum] | several | - | - | -
Phytosphingosine Transport, from Er to Cytosol (Flippase?) | Phytosphingosine [endoplasmic reticulum] → Phytosphingosine [cytosol] | several | - | - | -
HMR_4894 | O2 [cytosol] → O2 [endoplasmic reticulum] | several | - | - | -
(reversible) | H+ [endoplasmic reticulum] + Pi [endoplasmic reticulum] → H+ [cytosol] + Pi [cytosol] | several | - | SLC17A7 or SLC17A3 | -
Phosphate Transport, Endoplasmic Reticulum (reversible) | Pi [cytosol] → Pi [endoplasmic reticulum] | several | - | SLC37A4 | -
(reversible) | O2 [endoplasmic reticulum] → O2 [cytosol] | several | - | - | -
(arm) | 3alpha,7alpha,12alpha-trihydroxy-5beta-cholestanate → pmet_HMR_1619 | cytosol | - | SLC27A5 or SLC27A2 | -
(arm) | TAG-LD pool → pmet_HMR_0664 | cytosol | - | DAGLA or DAGLB | -
(arm) | ceramide pool → pmet_HMR_0730 | cytosol | - | VAPA or CERT1 or VAPB or CSNK1G2 or PPM1L or PRKD1 | -
(arm) | 2 H+ + prostaglandin G1 → pmet_HMR_1392 | cytosol | - | PTGS2 or PTGS1 | -
(reversible) (arm) | 3alpha,7alpha,12alpha-trihydroxy-5beta-cholestanate → pmet_HMR_1619_REV | endoplasmic reticulum | - | SLC27A5 or SLC27A2 | -
(reversible) (arm) | TAG-LD pool → pmet_HMR_0664_REV | endoplasmic reticulum | - | DAGLA or DAGLB | -
(reversible) (arm) | ceramide pool → pmet_HMR_0730_REV | endoplasmic reticulum | - | VAPA or CERT1 or VAPB or CSNK1G2 or PPM1L or PRKD1 | -
(reversible) (arm) | H2O [endoplasmic reticulum] + prostaglandin H1 [cytosol] → pmet_HMR_1392_REV [endoplasmic reticulum] | several | - | PTGS2 or PTGS1 | -
HMR_1695 | 3alpha,7alpha-dihydroxy-5beta-cholestanate [cytosol] → 3alpha,7alpha-dihydroxy-5beta-cholestanate [endoplasmic reticulum] | several | - | ACAA1 or HADHB or MYO5B or ACAA2 | -
(reversible) | 3alpha,7alpha-dihydroxy-5beta-cholestanate [endoplasmic reticulum] → 3alpha,7alpha-dihydroxy-5beta-cholestanate [cytosol] | several | - | ACAA1 or HADHB or MYO5B or ACAA2 | -
HMR_1809 | 5beta-cholestan-3alpha,7alpha,12alpha-triol [cytosol] → 5beta-cholestan-3alpha,7alpha,12alpha-triol [endoplasmic reticulum] | several | - | - | -
(reversible) | 5beta-cholestan-3alpha,7alpha,12alpha-triol [endoplasmic reticulum] → 5beta-cholestan-3alpha,7alpha,12alpha-triol [cytosol] | several | - | - | -
HMR_0461 | PC-LD pool [cytosol] → PC-LD pool [endoplasmic reticulum] | several | - | PCTP | -
(reversible) | PC-LD pool [endoplasmic reticulum] → PC-LD pool [cytosol] | several | - | PCTP | -
HMR_1035 | GSH [cytosol] → GSH [endoplasmic reticulum] | several | - | - | -
(reversible) | GSH [endoplasmic reticulum] → GSH [cytosol] | several | - | VAPA or CERT1 or VAPB or CSNK1G2 or PPM1L or PRKD1 | -
HMR_2554 | leukotriene B5 [cytosol] → leukotriene B5 [endoplasmic reticulum] | several | - | PTGS2 or PTGS1 | -
(reversible) | leukotriene B5 [endoplasmic reticulum] → leukotriene B5 [cytosol] | several | - | PTGS2 or PTGS1 | -
HMR_2777 | L-carnitine [cytosol] → L-carnitine [endoplasmic reticulum] | several | - | SLC22A5 | -
(reversible) | L-carnitine [endoplasmic reticulum] → L-carnitine [cytosol] | several | - | SLC22A5 | -
HMR_4765 | bilirubin [cytosol] → bilirubin [endoplasmic reticulum] | several | - | - | -
(reversible) | bilirubin [endoplasmic reticulum] → bilirubin [cytosol] | several | - | - | -
HMR_4878 | UDP-glucose [cytosol] → UDP-glucose [endoplasmic reticulum] | several | - | - | -
(reversible) | UDP-glucose [endoplasmic reticulum] → UDP-glucose [cytosol] | several | - | - | -
HMR_4880 | UDP-glucuronate [cytosol] + UMP [endoplasmic reticulum] → UDP-glucuronate [endoplasmic reticulum] + UMP [cytosol] | several | - | SLC35D1 | -
UDPglca Endoplasmic Reticulum Transport via UMP Antiport | UDP-glucuronate [endoplasmic reticulum] + UMP [cytosol] → UDP-glucuronate [cytosol] + UMP [endoplasmic reticulum] | several | - | SLC35D1 | -
UDPglca Endoplasmic Reticulum Transport via UMP Antiport (reversible) | UDP-glucuronate [cytosol] + UMP [endoplasmic reticulum] → UDP-glucuronate [endoplasmic reticulum] + UMP [cytosol] | several | - | SLC35D1 | -
(reversible) | UDP-glucuronate [endoplasmic reticulum] + UMP [cytosol] → UDP-glucuronate [cytosol] + UMP [endoplasmic reticulum] | several | - | SLC35D1 | -
HMR_4881 | UDP-N-acetylglucosamine [cytosol] + UMP [endoplasmic reticulum] → UDP-N-acetylglucosamine [endoplasmic reticulum] + UMP [cytosol] | several | - | SLC35D2 | -
HMR 6385 | UDP-galactose [cytosol] + UMP [endoplasmic reticulum] → UDP-galactose [endoplasmic reticulum] + UMP [cytosol] | several | - | SLC35A2 | -
HMR_4942 | formate [cytosol] → formate [endoplasmic reticulum] | several | - | SLC19A1 | -
(reversible) | formate [endoplasmic reticulum] → formate [cytosol] | several | - | SLC19A1 | -
HMR_5027 | glucose [cytosol] → glucose [endoplasmic reticulum] | several | - | SLC2A1 | -
(reversible) | glucose [endoplasmic reticulum] → glucose [cytosol] | several | - | SLC2A1 | -
HMR_6386 | glucose-6-phosphate [cytosol] + Pi [endoplasmic reticulum] → glucose-6-phosphate [endoplasmic reticulum] + Pi [cytosol] | several | - | SLC37A4 | -
(reversible) (No1) | glucose-6-phosphate [endoplasmic reticulum] + 8.34168e-08 prot_P06744 [extracellular] → glucose-6-phosphate [cytosol] | several | - | GPI | -
(No1) | glucose-6-phosphate [cytosol] + 8.34168e-08 prot_P06744 [extracellular] → glucose-6-phosphate [endoplasmic reticulum] | several | - | GPI | -
HMR_6425 | alpha-tocotrienol [cytosol] → alpha-tocotrienol [endoplasmic reticulum] | several | - | - | -
(reversible) | alpha-tocotrienol [endoplasmic reticulum] → alpha-tocotrienol [cytosol] | several | - | - | -
HMR_6440 | gamma-tocotrienol [cytosol] → gamma-tocotrienol [endoplasmic reticulum] | several | - | - | -
(reversible) | gamma-tocotrienol [endoplasmic reticulum] → gamma-tocotrienol [cytosol] | several | - | - | -
HMR_6463 | gamma-tocopherol [cytosol] → gamma-tocopherol [endoplasmic reticulum] | several | - | - | -
(reversible) | gamma-tocopherol [endoplasmic reticulum] → gamma-tocopherol [cytosol] | several | - | - | -
HMR_6475 | alpha-tocopherol [cytosol] → alpha-tocopherol [endoplasmic reticulum] | several | - | - | -
(reversible) | alpha-tocopherol [endoplasmic reticulum] → alpha-tocopherol [cytosol] | several | - | - | -
HMR 6629 | retinol [cytosol] → retinol [endoplasmic reticulum] | several | - | - | -
(reversible) | retinol [endoplasmic reticulum] → retinol [cytosol] | several | - | - | -
HMR_6797 | triiodothyronine [cytosol] → triiodothyronine [endoplasmic reticulum] | several | - | - | -
(reversible) | triiodothyronine [endoplasmic reticulum] → triiodothyronine [cytosol] | several | - | - | -
HMR_7262 | dolichol [cytosol] → dolichol [endoplasmic reticulum] | several | - | - | -
(reversible) | dolichol [endoplasmic reticulum] → dolichol [cytosol] | several | - | - | -
HMR_7649 | estradiol-17beta 3-glucuronide [cytosol] → estradiol-17beta 3-glucuronide [endoplasmic reticulum] | several | - | SLCO1A2 or SLCO4A1 or SLCO1B3 or SLCO1B1 or SLCO1C1 | -
(reversible) | estradiol-17beta 3-glucuronide [endoplasmic reticulum] → estradiol-17beta 3-glucuronide [cytosol] | several | - | SLCO1A2 or SLCO4A1 or SLCO1B3 or SLCO1B1 or SLCO1C1 | -
HMR 7944 | estrone 3-sulfate [cytosol] → estrone 3-sulfate [endoplasmic reticulum] | several | - | - | -
(reversible) | estrone 3-sulfate [endoplasmic reticulum] → estrone 3-sulfate [cytosol] | several | - | - | -
HMR 7947 | pregnenolone sulfate [cytosol] → pregnenolone sulfate [endoplasmic reticulum] | several | - | - | -
(reversible) | pregnenolone sulfate [endoplasmic reticulum] → pregnenolone sulfate [cytosol] | several | - | - | -
HMR 7949 | cholesterol-sulfate [cytosol] → cholesterol-sulfate [endoplasmic reticulum] | several | - | - | -
(reversible) | cholesterol-sulfate [endoplasmic reticulum] → cholesterol-sulfate [cytosol] | several | - | - | -
HMR_7963 | estrone-glucuronide [cytosol] → estrone-glucuronide [endoplasmic reticulum] | several | - | - | -
(reversible) | estrone-glucuronide [endoplasmic reticulum] → estrone-glucuronide [cytosol] | several | - | - | -
HMR_7966 | androsterone-glucuronide [cytosol] → androsterone-glucuronide [endoplasmic reticulum] | several | - | - | -
(reversible) | androsterone-glucuronide [endoplasmic reticulum] → androsterone-glucuronide [cytosol] | several | - | - | -
HMR_7981 | etiocholan-3alpha-ol-17-one 3-glucuronide [cytosol] → etiocholan-3alpha-ol-17-one 3-glucuronide [endoplasmic reticulum] | several | - | - | -
(reversible) | etiocholan-3alpha-ol-17-one 3-glucuronide [endoplasmic reticulum] → etiocholan-3alpha-ol-17-one 3-glucuronide [cytosol] | several | - | - | -
HMR_7985 | 16-glucuronide-estriol [cytosol] → 16-glucuronide-estriol [endoplasmic reticulum] | several | - | - | -
(reversible) | 16-glucuronide-estriol [endoplasmic reticulum] → 16-glucuronide-estriol [cytosol] | several | - | - | -
HMR_7989 | 5alpha-dihydrotestosterone-glucuronide [cytosol] → 5alpha-dihydrotestosterone-glucuronide [endoplasmic reticulum] | several | - | - | -
(reversible) | 5alpha-dihydrotestosterone-glucuronide [endoplasmic reticulum] → 5alpha-dihydrotestosterone-glucuronide [cytosol] | several | - | - | -
HMR_8234 | sphingosine-1-phosphate [cytosol] → sphingosine-1-phosphate [endoplasmic reticulum] | several | - | - | -
(reversible) | sphingosine-1-phosphate [endoplasmic reticulum] → sphingosine-1-phosphate [cytosol] | several | - | - | -
HMR_8239 | sphinganine-1-phosphate [cytosol] → sphinganine-1-phosphate [endoplasmic reticulum] | several | - | - | -
(reversible) | sphinganine-1-phosphate [endoplasmic reticulum] → sphinganine-1-phosphate [cytosol] | several | - | - | -
HMR_8350 | D-glucurono-6,3-lactone [cytosol] → D-glucurono-6,3-lactone [endoplasmic reticulum] | several | - | - | -
(reversible) | D-glucurono-6,3-lactone [endoplasmic reticulum] → D-glucurono-6,3-lactone [cytosol] | several | - | - | -
HMR_8851 | testosterone glucuronide [cytosol] → testosterone glucuronide [endoplasmic reticulum] | several | - | - | -
(reversible) | testosterone glucuronide [endoplasmic reticulum] → testosterone glucuronide [cytosol] | several | - | - | -
HMR_8914 | leukotriene A4 [cytosol] → leukotriene A4 [endoplasmic reticulum] | several | - | - | -
(reversible) | leukotriene A4 [endoplasmic reticulum] → leukotriene A4 [cytosol] | several | - | - | -
HMR 9177 | etiocholanolone [cytosol] → etiocholanolone [endoplasmic reticulum] | several | - | - | -
(reversible) | etiocholanolone [endoplasmic reticulum] → etiocholanolone [cytosol] | several | - | - | -
Acetyl Coenzyme A Transport | acetyl-CoA [cytosol] → acetyl-CoA [endoplasmic reticulum] | several | - | SLC33A1 | -
Acetyl Coenzyme A Transport (reversible) | acetyl-CoA [endoplasmic reticulum] → acetyl-CoA [cytosol] | several | - | SLC33A1 | -
Asn-X-Ser/Thr Transport (from Er to Lysosome) | L-asparagine [endoplasmic reticulum] → L-asparagine [lysosome] | several | - | - | -
Asn-X-Ser/Thr Transport (from Er to Lysosome) (reversible) | L-asparagine [lysosome] → L-asparagine [endoplasmic reticulum] | several | - | - | -
Glucuronidated Compound Transport | bilirubin-monoglucuronoside [cytosol] → bilirubin-monoglucuronoside [endoplasmic reticulum] | several | - | - | -
Glucuronidated Compound Transport (reversible) | bilirubin-monoglucuronoside [endoplasmic reticulum] → bilirubin-monoglucuronoside [cytosol] | several | - | - | -
Transport of Ebastine | ebastine [endoplasmic reticulum] → ebastine [cytosol] | several | 3.6.1.23 | - | -
Transport of Ebastine (reversible) | ebastine [cytosol] → ebastine [endoplasmic reticulum] | several | 3.6.1.23 | - | -
Phosphatidate Scramblase | phosphatidate-LD-TAG pool [cytosol] → phosphatidate-LD-TAG pool [endoplasmic reticulum] | several | - | - | -
Phosphatidate Scramblase (reversible) | phosphatidate-LD-TAG pool [endoplasmic reticulum] → phosphatidate-LD-TAG pool [cytosol] | several | - | - | -
Postulated Transport Reaction | choloyl-CoA [endoplasmic reticulum] → choloyl-CoA [cytosol] | several | - | - | -
Postulated Transport Reaction (reversible) | choloyl-CoA [cytosol] → choloyl-CoA [endoplasmic reticulum] | several | - | - | -
Facilitated Diffusion | Chenodeoxycholate [cytosol] → Chenodeoxycholate [endoplasmic reticulum] | several | - | - | -
Facilitated Diffusion (reversible) | Chenodeoxycholate [endoplasmic reticulum] → Chenodeoxycholate [cytosol] | several | - | - | -
Transport of 5-HPETE into the Enterocytes | 2 5(S)-HPETE [cytosol] → 2 5(S)-HPETE [endoplasmic reticulum] | several | - | FABP1 | -
Transport of 5-HPETE into the Enterocytes (reversible) | 2 5(S)-HPETE [endoplasmic reticulum] → 2 5(S)-HPETE [cytosol] | several | - | FABP1 | -
Transport of Octadecenoyl Coeznyme A into the Enterocytes | 2 oleate [cytosol] → 2 oleate [endoplasmic reticulum] | several | - | FABP1 | -
Transport of Octadecenoyl Coeznyme A into the Enterocytes (reversible) | 2 oleate [endoplasmic reticulum] → 2 oleate [cytosol] | several | - | FABP1 | -
Transport of Lysophosphatidylethanolamine | 2 PE-LD pool [cytosol] → 2 PE-LD pool [endoplasmic reticulum] | several | - | FABP1 | -
Transport of Lysophosphatidylethanolamine (reversible) | 2 PE-LD pool [endoplasmic reticulum] → 2 PE-LD pool [cytosol] | several | - | FABP1 | -
Transport of Palmitoyl Coenzyme A | 2 palmitoyl-CoA [cytosol] → 2 palmitoyl-CoA [endoplasmic reticulum] | several | - | FABP1 | -
Transport of Palmitoyl Coenzyme A (reversible) | 2 palmitoyl-CoA [endoplasmic reticulum] → 2 palmitoyl-CoA [cytosol] | several | - | FABP1 | -
Transport of Farnesyl Diphosphate into the Endoplasmic Reticulum | farnesyl-PP [cytosol] → farnesyl-PP [endoplasmic reticulum] | several | - | ACP1 or ALPI | -
Transport of Farnesyl Diphosphate into the Endoplasmic Reticulum (reversible) | farnesyl-PP [endoplasmic reticulum] → farnesyl-PP [cytosol] | several | - | - | -
Transport of Lithocholate, Intracellular | lithocholate [endoplasmic reticulum] → lithocholate [cytosol] | several | - | - | -
Transport of Lithocholate, Intracellular (reversible) | lithocholate [cytosol] → lithocholate [endoplasmic reticulum] | several | - | - | -
Intracellular Transport of Cortisone | cortisone [endoplasmic reticulum] → cortisone [cytosol] | several | - | - | -
Intracellular Transport of Cortisone (reversible) | cortisone [cytosol] → cortisone [endoplasmic reticulum] | several | - | - | -
Transport of Cocaine, Endoplasmic Reticulum | cocaine [cytosol] → cocaine [endoplasmic reticulum] | several | - | - | -
Transport of Cocaine, Endoplasmic Reticulum (reversible) | cocaine [endoplasmic reticulum] → cocaine [cytosol] | several | - | - | -
(No1) | 25(R)THCA-CoA [cytosol] + 0.000614915 prot_Q9UNU6 [extracellular] → 25(R)THCA-CoA [endoplasmic reticulum] | several | - | CYP8B1 | -
(reversible) (No1) | 25(R)THCA-CoA [endoplasmic reticulum] + 0.000614915 prot_Q9UNU6 [extracellular] → 25(R)THCA-CoA [cytosol] | several | - | CYP8B1 | -

Genes: MAN1A1, MAN1C1, MAN1B1, MAN1A2, ACAA1, HADHB, MYO5B, ACAA2, PCTP, VAPA, CERT1, VAPB, CSNK1G2, PPM1L, PRKD1, PTGS2, PTGS1, SLC22A5, SLC35D1, SLC35D2, SLC19A1, SLC2A1, SLC17A7, SLC17A3, SLC35A2, SLC37A4, SLCO1A2, SLCO4A1, SLCO1B3, SLCO1B1, SLCO1C1, SLC33A1, ABCC1, FABP1, ACP1, ALPI, SLC27A5, SLC27A2, CYP8B1, DAGLA, DAGLB, GPI